AGORA2 Mycoplasma hominis ATCC 23114: Glycolysis/gluconeogenesis
Organism: Mycoplasma hominis ATCC 23114
13 reactions and 10 genes.
Reactions are grouped by the subsystem they have in other AGORA2 strains.

- Acetate + ATP + Coenzyme A -> Acetyl-CoA + AMP + Diphosphate in the cytoplasm. Acetyl Coenzyme A Synthetase (EC 6.2.1.1), no gene assigned.
- D-Glycerate 2-phosphate <-> Water + Phosphoenolpyruvate in the cytoplasm. Enolase (EC 4.2.1.11), encoded by 347256.5.99_3.peg.
- ADP + proton + Phosphoenolpyruvate -> ATP + Pyruvate in the cytoplasm. Pyruvate Kinase (EC 2.7.1.40), encoded by 347256.5.443_36.peg.
- L-lactate + Nicotinamide adenine dinucleotide <-> proton + Nicotinamide adenine dinucleotide - reduced + Pyruvate in the cytoplasm. L-Lactate Dehydrogenase (EC 1.1.1.27), encoded by g.26459.CDS.560.
- D-Fructose 1,6-bisphosphate <-> Dihydroxyacetone phosphate + Glyceraldehyde 3-phosphate in the cytoplasm. Fructose-Bisphosphate Aldolase (EC 4.1.2.13), encoded by 347256.5.74_5.peg.
- Dihydroxyacetone phosphate <-> Glyceraldehyde 3-phosphate in the cytoplasm. Triose-Phosphate Isomerase (EC 5.3.1.1), encoded by 347256.5.256_45.peg.
- Glyceraldehyde 3-phosphate + Nicotinamide adenine dinucleotide + hydrogenphosphate <-> 3-Phospho-D-glyceroyl phosphate + proton + Nicotinamide adenine dinucleotide - reduced in the cytoplasm. Glyceraldehyde-3-Phosphate Dehydrogenase (EC 1.2.1.12, 1.2.1.59), encoded by 347256.5.548_11.peg.
- 3-Phospho-D-glycerate + ATP <-> 3-Phospho-D-glyceroyl phosphate + ADP in the cytoplasm. Phosphoglycerate Kinase (EC 2.7.2.3), encoded by 347256.5.53_30.peg.
- ATP + D-glucose -> ADP + D-Glucose 6-phosphate + proton in the cytoplasm. Hexokinase (D-Glucose:ATP) (EC 2.7.1.1, 2.7.1.2), no gene assigned.
- D-Glucose 6-phosphate <-> beta-D-glucose 6-phosphate in the cytoplasm. alpha-D-Glucose 6-phosphate ketol-isomerase (EC 5.3.1.9), encoded by g.26459.CDS.384.
- beta-D-glucose 6-phosphate <-> D-Fructose 6-phosphate in the cytoplasm. beta-D-Glucose 6-phosphate ketol-isomerase (EC 5.3.1.9), encoded by g.26459.CDS.384.
- D-Glucose 6-phosphate <-> D-Fructose 6-phosphate in the cytoplasm. Glucose-6-Phosphate Isomerase (EC 5.3.1.9), encoded by 347256.5.382_27.peg.
- D-Glycerate 2-phosphate <-> 3-Phospho-D-glycerate in the cytoplasm. Phosphoglycerate Mutase (EC 5.4.2.1, 5.4.2.11, 5.4.2.12), encoded by 347256.5.405_34.peg.

Genes: 347256.5.99_3.peg, 347256.5.74_5.peg, g.26459.CDS.384, 347256.5.548_11.peg, g.26459.CDS.560, 347256.5.382_27.peg, 347256.5.53_30.peg, 347256.5.405_34.peg, 347256.5.443_36.peg, 347256.5.256_45.peg